One subsystem of scoGEM_before_transporter_addition (Sco-GEM), a genome-scale metabolic model of Streptomyces coelicolor A3(2): 4 reactions and 3 genes.
The model file names no subsystems; reactions are grouped by the subsystem or pathway that their identifiers have in BiGG, VMH, KEGG or MetaCyc, so a group may be only a fragment of its pathway.

- ATP + L-Cysteine + 1-O-(2-Amino-2-deoxy-alpha-D-glucopyranosyl)-1D-myo-inositol -> AMP + 1-O-[2-(L-Cysteinamido)-2-deoxy-alpha-D-glucopyranosyl]-1D-myo-inositol + 2 H+ + Diphosphate in the cytoplasm. cys-1L-myo-inositol 2-deoxy-D-glucopyranoside synthase (EC 6.3.1.13), encoded by SCO1663.
- H+ + Mycothione + NADPH -> 2 mycothiol (reduced) + NADP+ in the cytoplasm. mycothiol reductase (nadp dependent), no gene assigned.
- Hydrogen peroxide + Methanol -> Formaldehyde + 2 H2O in the cytoplasm. Peroxidase (multiple substrates) (EC 1.11.1.21), encoded by SCO0560.
- Formaldehyde + H2O + NAD+ -> Formate + 2 H+ + NADH in the cytoplasm. aldehyde dehydrogenase (formaldehyde, NAD) (EC 1.2.1.46), encoded by SCO4055.

Subsystem: Redox Metabolism